A KEGG organism pathway
Organism: Streptococcus pyogenes Manfredo (serotype M5) (Prokaryotes > Bacteria > Bacilli > Streptococcus)
Derived from the reference map by orthology, which does not show that the pathway is active here.

Reaction sequence 1
(1) D-Fructose 6-phosphate + D-Glyceraldehyde 3-phosphate <=> D-Erythrose 4-phosphate + D-Xylulose 5-phosphate (R01067, EC 2.2.1.1). Catalysed by transketolase: tkt (SpyM50415).
(2) D-Erythrose 4-phosphate + D-Fructose 6-phosphate <=> Sedoheptulose 7-phosphate + D-Glyceraldehyde 3-phosphate. Sedoheptulose 7-phosphate + D-Glyceraldehyde 3-phosphate <=> D-Erythrose 4-phosphate + D-Fructose 6-phosphate (R08575, EC 2.2.1.2). Catalysed by transaldolase: SpyM51634, SpyM50414.
(3) Sedoheptulose 7-phosphate + D-Glyceraldehyde 3-phosphate <=> D-Ribose 5-phosphate + D-Xylulose 5-phosphate (R01641, EC 2.2.1.1). Catalysed by transketolase: tkt.
(4) D-Xylulose 5-phosphate <=> D-Ribulose 5-phosphate. D-Ribulose 5-phosphate <=> D-Xylulose 5-phosphate (R01529, EC 5.1.3.1). Catalysed by ribulose-phosphate 3-epimerase: rpe (SpyM50203).
(5) D-Ribulose 5-phosphate <=> D-Ribose 5-phosphate. D-Ribose 5-phosphate <=> D-Ribulose 5-phosphate (R01056, EC 5.3.1.6). Catalysed by ribose 5-phosphate isomerase A: rpiA (SpyM51113).

Reaction sequence 2 (genes listed for only part of it)
(1) beta-D-Glucose 6-phosphate => D-Glucono-1,5-lactone 6-phosphate. Reaction R02736 or R10907. No gene is listed for this step.
(2) D-Glucono-1,5-lactone 6-phosphate => 6-Phospho-D-gluconate. Reaction R02035. No gene is listed for this step.
(3) 6-Phospho-D-gluconate => D-Ribulose 5-phosphate. Reaction R01528 or R10221. No gene is listed for this step.
(4) D-Ribulose 5-phosphate <=> D-Xylulose 5-phosphate. Reaction R01529 (rpe), as in step 4 of reaction sequence 1.
(5) From the product of step 3: D-Ribulose 5-phosphate <=> D-Ribose 5-phosphate. Reaction R01056 (rpiA), as in step 5 of reaction sequence 1.
(6) D-Ribose 5-phosphate + D-Xylulose 5-phosphate <=> Sedoheptulose 7-phosphate + D-Glyceraldehyde 3-phosphate. Reaction R01641 (tkt), as in step 3 of reaction sequence 1.
(7) Sedoheptulose 7-phosphate + D-Glyceraldehyde 3-phosphate <=> D-Erythrose 4-phosphate + D-Fructose 6-phosphate. Reaction R08575 (SpyM51634, SpyM50414), as in step 2 of reaction sequence 1.
(8) D-Erythrose 4-phosphate + D-Xylulose 5-phosphate <=> D-Fructose 6-phosphate + D-Glyceraldehyde 3-phosphate. Reaction R01067 (tkt), as in step 1 of reaction sequence 1.
(9) D-Fructose 6-phosphate <=> alpha-D-Glucose 6-phosphate. alpha-D-Glucose 6-phosphate <=> D-Fructose 6-phosphate (R13199, EC 5.3.1.9). Catalysed by glucose-6-phosphate isomerase: pgi (SpyM50167).
(10) alpha-D-Glucose 6-phosphate <=> beta-D-Glucose 6-phosphate (R02739, EC 5.3.1.9). Catalysed by glucose-6-phosphate isomerase: pgi.

Reaction sequence 3 (genes listed for only part of it)
(1) D-Ribulose 5-phosphate + Formaldehyde <=> D-arabino-Hex-3-ulose 6-phosphate. Reaction R05338. No gene is listed for this step.
(2) D-arabino-Hex-3-ulose 6-phosphate <=> D-Fructose 6-phosphate. Reaction R05339. No gene is listed for this step.
(3) D-Fructose 6-phosphate => D-Fructose 1,6-bisphosphate. ATP + D-Fructose 6-phosphate <=> ADP + D-Fructose 1,6-bisphosphate (R00756, EC 2.7.1.11). Catalysed by 6-phosphofructokinase 1: pfk (SpyM50812).
(4) D-Fructose 1,6-bisphosphate <=> D-Glyceraldehyde 3-phosphate. D-Fructose 1,6-bisphosphate <=> Glycerone phosphate + D-Glyceraldehyde 3-phosphate (R01068, EC 4.1.2.13). Catalysed by fructose-bisphosphate aldolase, class II: fba (SpyM50246).

Further reactions
* 2-Dehydro-3-deoxy-6-phospho-D-gluconate <=> D-Glyceraldehyde 3-phosphate + Pyruvate (R05605, EC 4.1.2.14). Catalysed by 2-dehydro-3-deoxyphosphogluconate aldolase / (4S)-4-hydroxy-2-oxoglutarate aldolase: kgdA (SpyM51336).
* D-Ribose 5-phosphate <=> 5-Phospho-alpha-D-ribose 1-diphosphate. ATP + D-Ribose 5-phosphate <=> AMP + 5-Phospho-alpha-D-ribose 1-diphosphate (R01049, EC 2.7.6.1). Catalysed by ribose-phosphate pyrophosphokinase: prsA1 (SpyM50016), prsA2 (SpyM50943).
* 2-Dehydro-3-deoxy-D-gluconate => 2-Dehydro-3-deoxy-6-phospho-D-gluconate. ATP + 2-Dehydro-3-deoxy-D-gluconate <=> ADP + 2-Dehydro-3-deoxy-6-phospho-D-gluconate (R01541, EC 2.7.1.45). Catalysed by 2-dehydro-3-deoxygluconokinase: SpyM51337.
* D-Glyceraldehyde 3-phosphate => 3-Phospho-D-glycerate. D-Glyceraldehyde 3-phosphate + NADP+ + H2O <=> 3-Phospho-D-glycerate + NADPH + H+ (R01058, EC 1.2.1.9). Catalysed by glyceraldehyde-3-phosphate dehydrogenase (NADP+): gapN (SpyM50741).
* alpha-D-Glucose 6-phosphate <=> beta-D-Fructose 6-phosphate (R02740, EC 5.3.1.9). Catalysed by glucose-6-phosphate isomerase: pgi.
* alpha-D-Ribose 1-phosphate <=> D-Ribose 5-phosphate (R01057, EC 5.4.2.2, 5.4.2.7). Catalysed by phosphoglucomutase: SpyM50618, pgmA (SpyM50860); phosphopentomutase: deoB (SpyM51112).
* 2-Deoxy-D-ribose 1-phosphate <=> 2-Deoxy-D-ribose 5-phosphate (R02749, EC 5.4.2.7). Catalysed by phosphopentomutase: deoB.
* 2-Deoxy-D-ribose 5-phosphate <=> D-Glyceraldehyde 3-phosphate. 2-Deoxy-D-ribose 5-phosphate <=> D-Glyceraldehyde 3-phosphate + Acetaldehyde (R01066, EC 4.1.2.4). Catalysed by deoxyribose-phosphate aldolase: deoC (SpyM50265).

This pathway is Pentose phosphate pathway - Streptococcus pyogenes Manfredo (serotype M5).
KEGG pathway spf00030
Class: Metabolism > Carbohydrate metabolism

Modules complete in this genome
* PRPP biosynthesis, ribose-5P => PRPP (M00005)
* Pentose phosphate pathway, non-oxidative phase, fructose-6P => ribose-5P (M00007)
